Vitamin A metabolism in Homo sapiens
Subsystem of blankName (saracardoso/Metabolic_Models), a genome-scale metabolic model of Homo sapiens. It holds 6 reactions and 7 genes.

reaction | equation | compartment | EC | gene rule | PMID
MAR01501: Lecithin Retinol Acyltransferase | PC-LD pool + retinol → 2-lysolecithin pool + retinyl-ester | cytosol | - | LRAT | 14596594, 1503811, 15474300 Closed in the default model.
MAR01506: Lecithin Retinol Acyltransferase (11-Cis) | 11-cis-retinol + PC-LD pool → 2-lysolecithin pool + retinyl-ester | cytosol | 1.14.14.1 | - | 1503811
MAR01507: Lecithin Retinol Acyltransferase (9-Cis) | 9-cis-retinol + PC-LD pool → 2-lysolecithin pool + Fatty Acid 9-Cis-Retinol | cytosol | 5.4.99.7 | - | 1503811 Closed in the default model.
MAR01690: Retinol Dehydrogenase (9-Cis, NADPH) | 9-cis-retinol + NADP+ → 9-cis-retinal + H+ + NADPH | cytosol | 1.1.1.105 | RDH11 or RDH8 or RDH12 or RDH13 or SDR16C5 or RDH14 | 12226107, 12372410, 12435598, 1503811, 15258582, 15322982 Closed in the default model.
MAR02993: RE1906C | 9-cis-retinal + H+ + NADPH + O2 → 4-OH-retinal + H2O + NADP+ | cytosol | 2.5.1.18 | - | 9647871 Closed in the default model.
MAR02960: RE1905C | 11-cis-retinal + H+ + NADPH + O2 → 4-OH-9-cis-retinal + H2O + NADP+ | cytosol | 2.5.1.18 | - | 9647871